Ascorbate and aldarate metabolism - Escherichia coli clone D i2
KEGG pathway eld00053
Organism: Escherichia coli clone D i2 (Prokaryotes > Bacteria > Enterobacteria > Escherichia)
The steps and any description are KEGG's general ones. This genome's genes are matched to them by orthology.
Class: Metabolism > Carbohydrate metabolism

Ascorbate degradation, ascorbate => D-xylulose-5P (module M00550, complete in this genome)
1. Ascorbate => L-Ascorbate 6-phosphate. Protein N(pi)-phospho-L-histidine + Ascorbate <=> Protein histidine + L-Ascorbate 6-phosphate (R07671, EC 2.7.1.194). Catalysed by ascorbate PTS system EIIA or EIIAB component: i02_0324, ptxA (i02_4787); ascorbate PTS system EIIB component: i02_0323, sgaB (i02_4786); ascorbate PTS system EIIC component: ulaA (i02_0322), ulaA (i02_4785).
2. L-Ascorbate 6-phosphate => 3-Dehydro-L-gulonate 6-phosphate. L-Ascorbate 6-phosphate + H2O <=> 3-Dehydro-L-gulonate 6-phosphate (R07677, EC 3.1.1.-). Catalysed by L-ascorbate 6-phosphate lactonase: yjfR (i02_4784).
3. 3-Dehydro-L-gulonate 6-phosphate => L-Xylulose 5-phosphate. 3-Dehydro-L-gulonate 6-phosphate + H+ <=> L-Xylulose 5-phosphate + CO2 (R07125, EC 4.1.1.85). Catalysed by 3-dehydro-L-gulonate-6-phosphate decarboxylase: sgbH (i02_4070), ulaD (i02_4788).
4. L-Xylulose 5-phosphate => L-Ribulose 5-phosphate. L-Ribulose 5-phosphate <=> L-Xylulose 5-phosphate (R03244, EC 5.1.3.22). Catalysed by L-ribulose-5-phosphate 3-epimerase: sgbU (i02_4071), sgaU (i02_4789).
5. L-Ribulose 5-phosphate <=> D-Xylulose 5-phosphate (R05850, EC 5.1.3.4). Catalysed by L-ribulose-5-phosphate 4-epimerase: araD (i02_0063), sgbE (i02_4072), sgaE (i02_4790).

Further reactions
UDP-glucose => UDP-glucuronate. UDP-glucose + H2O + 2 NAD+ <=> UDP-glucuronate + 2 NADH + 2 H+ (R00286, EC 1.1.1.22). Catalysed by UDPglucose 6-dehydrogenase: ugd (i02_2355), kfiD (i02_3373a).
beta-D-Glucuronoside => D-Glucuronate. H2O + beta-D-Glucuronoside <=> D-Glucuronate + Alcohol (R01478, EC 3.2.1.31). Catalysed by beta-glucuronidase: uidA (i02_1829).
D-Glucarate <=> 5-Dehydro-4-deoxy-D-glucarate. D-Glucarate <=> 5-Dehydro-4-deoxy-D-glucarate + H2O (R02752, EC 4.2.1.40). Catalysed by glucarate dehydratase: ygcX (i02_3076).
5-Dehydro-4-deoxy-D-glucarate <=> 2-Hydroxy-3-oxopropanoate + Pyruvate. 5-Dehydro-4-deoxy-D-glucarate <=> Pyruvate + 2-Hydroxy-3-oxopropanoate (R02754, EC 4.1.2.20). Catalysed by 2-dehydro-3-deoxyglucarate aldolase: yhaF (i02_3570).
2-Hydroxy-3-oxopropanoate + Pyruvate <=> 2-Dehydro-3-deoxy-D-glucarate (R03277, EC 4.1.2.20). Catalysed by 2-dehydro-3-deoxyglucarate aldolase: yhaF.
D-Glucarate <=> 2-Dehydro-3-deoxy-D-glucarate. D-Glucarate <=> 2-Dehydro-3-deoxy-D-glucarate + H2O (R08056, EC 4.2.1.40). Catalysed by glucarate dehydratase: ygcX.
L-Galactonate => D-Tagaturonate. L-Galactonate + NAD+ <=> D-Tagaturonate + NADH + H+ (R12146, EC 1.1.1.414). Catalysed by L-galactonate 5-dehydrogenase: i02_4953.
3-Dehydro-L-gulonate <=> (4R,5S)-4,5,6-Trihydroxy-2,3-dioxohexanoate. 3-Dehydro-L-gulonate + NAD+ <=> (4R,5S)-4,5,6-Trihydroxy-2,3-dioxohexanoate + NADH + H+ (R02637, EC 1.1.1.130). Catalysed by 3-dehydro-L-gulonate 2-dehydrogenase: yiaK (i02_4063).
3-Dehydro-L-gulonate <=> (4R,5S)-4,5,6-Trihydroxy-2,3-dioxohexanoate. 3-Dehydro-L-gulonate + NADP+ <=> (4R,5S)-4,5,6-Trihydroxy-2,3-dioxohexanoate + NADPH + H+ (R02639, EC 1.1.1.130). Catalysed by 3-dehydro-L-gulonate 2-dehydrogenase: yiaK.
D-Galactarate <=> 5-Dehydro-4-deoxy-D-glucarate. D-Galactarate <=> 5-Dehydro-4-deoxy-D-glucarate + H2O (R05608, EC 4.2.1.42). Catalysed by galactarate dehydratase: yhaG (i02_3573).
3-Dehydro-L-gulonate => 3-Dehydro-L-gulonate 6-phosphate. 3-Dehydro-L-gulonate + ATP <=> 3-Dehydro-L-gulonate 6-phosphate + ADP (R07127, EC 2.7.1.53). Catalysed by L-xylulokinase: lyxK (i02_4069).

Compounds on the reference map, across all species
Pyruvate; 2-Oxoglutarate; UDP-glucose; Ascorbate; GDP-mannose; myo-Inositol; UDP-glucuronate; D-Glucuronate; D-Arabinose; D-Xylulose 5-phosphate; L-Arabinose; D-Galacturonate; 2,5-Dioxopentanoate; L-Arabinonate; D-Tagaturonate; UDP-D-galacturonate; 3-Dehydro-L-gulonate; D-Arabinono-1,4-lactone; 5-Dehydro-4-deoxy-D-glucarate; 2-Dehydro-3-deoxy-L-arabinonate; L-Gulonate; D-Glucarate; D-Arabinonate; D-Galactarate; L-Gulono-1,4-lactone; Monodehydroascorbate; L-Ribulose 5-phosphate; L-Arabinono-1,4-lactone; L-Galactono-1,4-lactone; 2-Hydroxy-3-oxopropanoate; Threonate; L-Galactose; GDP-L-galactose; D-Glucuronolactone; beta-D-Glucuronoside; 3-Dehydro-L-threonate; L-xylo-Hexulonolactone; L-Xylulose 5-phosphate; 2-Dehydro-3-deoxy-D-xylonate; 2-Dehydro-3-deoxy-D-glucarate; 1-Phospho-alpha-D-galacturonate; (4R,5S)-4,5,6-Trihydroxy-2,3-dioxohexanoate; D-Glucuronate 1-phosphate; L-Xylonate; L-Lyxonate; Dehydroascorbate; Dehydro-D-arabinono-1,4-lactone; 3-Dehydro-L-gulonate 6-phosphate; L-Gulose; L-Gulose 1-phosphate; GDP-L-gulose; beta-L-Galactose 1-phosphate; L-Galactonate; L-Ascorbate 6-phosphate; D-Galactaro-1,5-lactone; D-Galactaro-1,4-lactone; L-Galactono-1,5-lactone

Modules complete in this genome
Ascorbate degradation, ascorbate => D-xylulose-5P (M00550)

Related pathways
Citrate cycle (TCA cycle); Pentose and glucuronate interconversions; Fructose and mannose metabolism; Amino sugar and nucleotide sugar metabolism; Glyoxylate and dicarboxylate metabolism
